Fatty acid oxidation in Helicobacter pylori HP250BSi
Subsystem of AGORA2 Helicobacter pylori HP250BSi, a genome-scale metabolic model of Helicobacter pylori HP250BSi, version 2.01. It holds 9 reactions and 7 genes.
Reactions are grouped by the subsystem they have in other AGORA2 strains.

1. acetyl-CoA C-acyltransferase (butanoyl-CoA) (r), EC 2.3.1.16
   Acetyl-CoA + Butanoyl-CoA <-> 3-Oxohexanoyl-CoA + CoA  (cytoplasm)
   Genes: HMPREF1447_RS02725 or HMPREF1447_RS02725 or WP_025448359.1

2. acetyl-CoA C-acyltransferase (hexanoyl-CoA) (r), EC 2.3.1.16
   Acetyl-CoA + Hexanoyl-CoA (n-C6:0CoA) <-> 3-Oxooctanoyl-CoA + CoA  (cytoplasm)
   Genes: HMPREF1447_RS02725

3. acetyl-CoA C-acyltransferase (octanoyl-CoA) (r), EC 2.3.1.16
   Acetyl-CoA + Octanoyl-CoA (n-C8:0CoA) <-> 3-Oxodecanoyl-CoA + CoA  (cytoplasm)
   Genes: HMPREF1447_RS02725

4. acetyl-CoA C-acyltransferase (decanoyl-CoA) (r), EC 2.3.1.16
   Acetyl-CoA + Decanoyl-CoA (n-C10:0CoA) <-> 3-Oxododecanoyl-CoA + CoA  (cytoplasm)
   Genes: HMPREF1447_RS02725

5. acetyl-CoA C-acyltransferase (dodecanoyl-CoA) (r), EC 2.3.1.16
   Acetyl-CoA + Dodecanoyl-CoA (n-C12:0CoA) <-> 3-Oxotetradecanoyl-CoA + CoA  (cytoplasm)
   Genes: HMPREF1447_RS02725

6. acetyl-CoA C-acyltransferase (tetradecanoyl-CoA) (r), EC 2.3.1.16
   Acetyl-CoA + Tetradecanoyl-CoA (n-C14:0CoA) <-> 3-oxopalmitoyl-CoA(4-) + CoA  (cytoplasm)
   Genes: HMPREF1447_RS02725

7. O-Acylcarnitine acylhydrolase
   H2O + O-Acylcarnitine <-> R total + L-Carnitine + H+  (cytoplasm)
   Genes: WP_001949202.1

8. Acetyl Coenzyme A Acp Transacylase, EC 2.3.1.38
   acyl carrier protein + Acetyl-CoA <-> Acetyl-ACP + CoA  (cytoplasm)
   Genes: HMPREF1447_RS07210 and HMPREF1447_RS02230

9. Palmitoyl-CoA:retinol O-acyltransferase
   O2 + Palmitoyl-CoA (n-C16:0CoA) + All-trans-Retinol -> Retinyl Palmitate + CoA + H2O  (cytoplasm)
   Genes: HMPREF1447_RS00325 or WP_025448429.1

Genes: HMPREF1447_RS02725, WP_025448359.1, WP_001949202.1, HMPREF1447_RS07210, HMPREF1447_RS02230, HMPREF1447_RS00325, WP_025448429.1